One subsystem of PR_RA_Cellulose (itsamit/BovineGut), a genome-scale metabolic model of an organism or community that the file does not name: 8 reactions and 9 genes.
The model file names no subsystems; reactions are grouped by the subsystem or pathway that their identifiers have in BiGG, VMH, KEGG or MetaCyc, so a group may be only a fragment of its pathway.

1. 3 Sulfo L alanine carboxy lyase taurine forming, EC 4.1.1.-, 4.1.1.15, 4.1.1.29
   L-Cysteate + H+ <-> CO2 + Taurine  (c0ra)
   Genes: fig|6666666.1104744.peg.2994 or fig|6666666.1104744.peg.1341

2. L-arginine:taurine amidinotransferase, EC 2.1.4.1
   L-Arginine + Taurine <-> Taurocyamine + Ornithine  (c0ra)
   Genes: fig|6666666.1104744.peg.1749

3. Taurine:2-oxoglutarate aminotransferase, EC 2.6.1.55
   2-Oxoglutarate + Taurine <-> Sulfoacetaldehyde + L-Glutamate  (c0ra)
   Genes: fig|6666666.1104744.peg.462 or fig|6666666.1104744.peg.461

4. ATP:acetate phosphotransferase, EC 2.7.2.1, 2.7.2.15
   ATP + Acetate <-> Acetylphosphate + ADP  (c0ra)
   Genes: fig|6666666.1104744.peg.1799

5. acetyl CoA phosphate acetyltransferase, EC 2.3.1.8
   Phosphate + Acetyl-CoA <-> CoA + Acetylphosphate  (c0ra)
   Genes: fig|6666666.1104744.peg.299

6. acetyl CoA phosphate acetyltransferase, EC 2.3.1.8
   Phosphate + Acetyl-CoA <-> CoA + Acetylphosphate  (c0pr)
   Genes: fig|6666666.670881.peg.2371

7. ATP:acetate phosphotransferase, EC 2.7.2.1, 2.7.2.15
   Acetylphosphate + ADP -> ATP + Acetate  (c0pr)
   Genes: fig|6666666.670881.peg.2370

8. Taurine:2-oxoglutarate aminotransferase, EC 2.6.1.55
   2-Oxoglutarate + Taurine <-> Sulfoacetaldehyde + L-Glutamate  (c0pr)

Subsystem: Taurine and hypotaurine metabolism